Pathway: Teichoic acid biosynthesis - Aeromonas hydrophila pc104A
KEGG pathway ahp00552
Organism: Aeromonas hydrophila pc104A (Prokaryotes > Bacteria > other Gammaproteobacteria > Aeromonas)
Derived from the reference map by orthology, which does not show that the pathway is active here.
Class: Metabolism > Glycan biosynthesis and metabolism

Teichoic acids (TAs) are a class of cell surface glycopolymers found in the cell wall of Gram-positive bacteria. They are anionic polymers consisting of glycerol phosphate (GroP) or ribitol phosphate (RboP) repeat units linked by phosphodiester bonds. There are two types of teichoic acids: wall teichoic acid (WTA), which is attached to peptidoglycan by a disaccharide linkage unit, and lipoteichoic acid (LTA), which is attached to the plasma membrane by the Glc-DAG anchor. The repat units of both WTA and LTA may further be modified by glycosyl residues and/or D-alanine esters, generating structural variations.

## Reactions
- di-trans,poly-cis-Undecaprenyl diphosphate => di-trans,poly-cis-Undecaprenyl phosphate. di-trans,poly-cis-Undecaprenyl diphosphate + H2O <=> di-trans,poly-cis-Undecaprenyl phosphate + Orthophosphate (R05627, EC 3.6.1.27). Catalysed by undecaprenyl-diphosphatase: V429_22630; undecaprenyl-diphosphatase: V429_04700.
- UDP-N-acetyl-D-glucosamine + di-trans,poly-cis-Undecaprenyl phosphate => N-Acetyl-alpha-D-glucosaminyl-diphospho-ditrans,octacis-undecaprenol. UDP-N-acetyl-D-glucosamine + di-trans,poly-cis-Undecaprenyl phosphate <=> N-Acetyl-alpha-D-glucosaminyl-diphospho-ditrans,octacis-undecaprenol + UMP (R12859, EC 2.7.8.33). Catalysed by UDP-GlcNAc:undecaprenyl-phosphate/decaprenyl-phosphate GlcNAc-1-phosphate transferase: V429_16065.
